L-isoleucine biosynthesis III in an organism or community that the file does not name
Subsystem of filtered-Reactions.tbl (DriesClose/Validation-PaRMMoSaHN), a genome-scale metabolic model of an organism or community that the file does not name. It holds 21 reactions and 6 genes.

reaction | equation | compartment | EC | gene rule | PMID
rxn00806_c0: L-Leucine:2-oxoglutarate aminotransferase | 2-Oxoglutarate + L-Leucine <=> L-Glutamate + 4MOP | cytosol | 2.6.1.42 | BPNJPA_04765 | -
rxn00903_c0: L-Valine:2-oxoglutarate aminotransferase | 2-Oxoglutarate + L-Valine <=> L-Glutamate + 3-Methyl-2-oxobutanoate | cytosol | 2.6.1.42 | BPNJPA_04765 | -
rxn01575_c0: L-Isoleucine:2-oxoglutarate aminotransferase | 2-Oxoglutarate + L-Isoleucine <=> L-Glutamate + 3MOP | cytosol | 2.6.1.42 | BPNJPA_04765 | -
rxn15466_c0: (R)-2,3-Dihydroxy-3-methylbutanoate:NADP+ oxidoreductase (isomerizing) | NADP + (2R)-2,3-dihydroxy-3-methylbutanoate <=> H+ + NADPH + (2S)-2-hydroxy-2-methyl-3-oxobutanoate | cytosol | 1.1.1.86, 1.1.1.89 | BPNJPA_06410 | -
rxn15491_c0: (S)-2-Acetolactate pyruvate-lyase (carboxylating) | TPP + (2S)-2-hydroxy-2-methyl-3-oxobutanoate <=> Pyruvate + 2-Hydroxyethyl-ThPP | cytosol | 2.2.1.6, 4.1.3.18 | BPNJPA_04755 or BPNJPA_09125 | -
rxn00003_c0: pyruvate:pyruvate acetaldehydetransferase (decarboxylating) | 2 Pyruvate + H+ => CO2 + ALCTT | cytosol | 2.2.1.6, 4.1.3.18 | BPNJPA_04755 or BPNJPA_09125 | -
rxn02185_c0: 2-Acetolactate pyruvate-lyase (carboxylating) | ALCTT + TPP <=> Pyruvate + 2-Hydroxyethyl-ThPP | cytosol | 2.2.1.6, 4.1.3.18 | BPNJPA_04755 or BPNJPA_09125 | -
rxn00011_c0: pyruvate:thiamin diphosphate acetaldehydetransferase (decarboxylating) | Pyruvate + H+ + TPP => CO2 + 2-Hydroxyethyl-ThPP | cytosol | 2.2.1.6, 4.1.3.18 | BPNJPA_04755 or BPNJPA_09125 | -
rxn03194_c0: (S)-2-Aceto-2-hydroxybutanoate pyruvate-lyase (carboxylating) | 2-Hydroxyethyl-ThPP + 2-Oxobutyrate <=> TPP + 2-Aceto-2-hydroxybutanoate | cytosol | 2.2.1.6, 4.1.3.18 | BPNJPA_04755 or BPNJPA_09125 | -
rxn03436_c0: (S)-2-Aceto-2-hydroxybutanoate:NADP+ oxidoreductase (isomerizing) | 2-Aceto-2-hydroxybutanoate <=> (R)-3-Hydroxy-3-methyl-2-oxopentanoate | cytosol | 1.1.1.86, 1.1.1.89 | BPNJPA_06410 | -
rxn03435_c0: (R)-2,3-Dihydroxy-3-methylpentanoate:NADP+ oxidoreductase (isomerizing) | NADP + 2,3-Dihydroxy-3-methylvalerate <=> H+ + NADPH + (R)-3-Hydroxy-3-methyl-2-oxopentanoate | cytosol | 1.1.1.86, 1.1.1.89 | BPNJPA_06410 | -
rxn08764_c0: ketol-acid reductoisomerase (2-Acetolactate) | H+ + NADPH + 2-Aceto-2-hydroxybutanoate <=> NADP + 2,3-Dihydroxy-3-methylvalerate | cytosol | 1.1.1.86, 1.1.1.89 | BPNJPA_06410 | -
rxn03437_c0: (R)-2,3-Dihydroxy-3-methylpentanoate hydro-lyase | 2,3-Dihydroxy-3-methylvalerate => H2O + 3MOP | cytosol | 4.2.1.9 | BPNJPA_06200 or BPNJPA_09130 | -
rxn09889_c0: dihydroxy-acid dehydratase (2,3-dihydroxy-3-methylpentanoate) | 2,3-Dihydroxy-3-methylvalerate => H2O + (R)-2-Oxo-3-methylpentanoate | cytosol | 4.2.1.9 | BPNJPA_06200 or BPNJPA_09130 | -
rxn08043_c0: pyruvate:2-oxobutanoate acetaldehydetransferase (decarboxylating) | Pyruvate + H+ + 2-Oxobutyrate => CO2 + 2-Aceto-2-hydroxybutanoate | cytosol | 2.2.1.6, 4.1.3.18 | BPNJPA_04755 or BPNJPA_09125 | -
rxn15021_c0: pyruvate:pyruvate acetaldehydetransferase (decarboxylating) | 2 Pyruvate + H+ => CO2 + (2S)-2-hydroxy-2-methyl-3-oxobutanoate | cytosol | 2.2.1.6, 4.1.3.18 | BPNJPA_04755 or BPNJPA_09125 | -
rxn15511_c0: (S)-2-Acetolactate methylmutase | (2S)-2-hydroxy-2-methyl-3-oxobutanoate <=> 2-Oxo-3-hydroxyisovalerate | cytosol | 1.1.1.86, 1.1.1.89 | BPNJPA_06410 | -
rxn03068_c0: (R)-2,3-Dihydroxy-3-methylbutanoate:NADP+ oxidoreductase (isomerizing) | NADP + 2,3-Dihydroxy-isovalerate <=> H+ + NADPH + 2-Oxo-3-hydroxyisovalerate | cytosol | 1.1.1.86, 1.1.1.89 | BPNJPA_06410 | -
rxn02186_c0: 2,3-Dihydroxy-3-methylbutanoate:NADP+ oxidoreductase (isomerizing) | ALCTT + H+ + NADPH => NADP + 2,3-Dihydroxy-isovalerate | cytosol | 1.1.1.86, 1.1.1.89 | BPNJPA_06410 | -
rxn00898_c0: 2,3-Dihydroxy-3-methylbutanoate hydro-lyase | 2,3-Dihydroxy-isovalerate => H2O + 3-Methyl-2-oxobutanoate | cytosol | 4.2.1.9 | BPNJPA_06200 or BPNJPA_09130 | -
rxn15467_c0: (R)-2,3-Dihydroxy-3-methylbutanoate hydro-lyase | (2R)-2,3-dihydroxy-3-methylbutanoate => H2O + 3-Methyl-2-oxobutanoate | cytosol | 4.2.1.9 | BPNJPA_06200 or BPNJPA_09130 | -

Genes: BPNJPA_04755, BPNJPA_09125, BPNJPA_04765, BPNJPA_06200, BPNJPA_09130, BPNJPA_06410